Terpenoid backbone biosynthesis in Actinobacillus pleuropneumoniae serovar 7 str AP76
Subsystem of AGORA2 Actinobacillus pleuropneumoniae serovar 7 str AP76, a genome-scale metabolic model of Actinobacillus pleuropneumoniae serovar 7 str AP76, version 2.01. It holds 18 reactions and 16 genes.

1. 1-deoxy-D-xylulose 5-phosphate synthase, EC 4.1.3.37
   Glyceraldehyde 3-phosphate + proton + Pyruvate -> Carbon dioxide + 1-deoxy-D-xylulose 5-phosphate  (cytosol)
   Genes: 537457.7.212.peg

2. 1-deoxy-D-xylulose reductoisomerase, reversible, EC 1.1.1.267
   1-deoxy-D-xylulose 5-phosphate + proton + Nicotinamide adenine dinucleotide phosphate - reduced <-> 2-C-methyl-D-erythritol 4-phosphate + Nicotinamide adenine dinucleotide phosphate  (cytosol)
   Genes: APP7_RS02190 or WP_017357698.1

3. 2-C-methyl-D-erythritol 4-phosphate cytidylyltransferase, EC 2.7.7.60
   2-C-methyl-D-erythritol 4-phosphate + CTP + proton -> 4-(cytidine 5-diphospho)-2-C-methyl-D-erythritol + Diphosphate  (cytosol)
   Genes: APP7_RS04390 or WP_005607739.1

4. 4-(cytidine 5-diphospho)-2-C-methyl-D-erythritol kinase, EC 2.7.1.148
   4-(cytidine 5-diphospho)-2-C-methyl-D-erythritol + ATP -> 2-phospho-4-(cytidine 5-diphospho)-2-C-methyl-D-erythritol + ADP + proton  (cytosol)
   Genes: APP7_RS04270

5. 2-C-methyl-D-erythritol 2,4-cyclodiphosphate synthase, EC 4.6.1.12
   2-phospho-4-(cytidine 5-diphospho)-2-C-methyl-D-erythritol -> 2-C-methyl-D-erythritol 2,4-cyclodiphosphate + CMP  (cytosol)
   Genes: APP7_RS04395 or WP_005607742.1

6. 2C-methyl-D-erythritol 2,4 cyclodiphosphate dehydratase, EC 1.17.7.1
   2-C-methyl-D-erythritol 2,4-cyclodiphosphate + Nicotinamide adenine dinucleotide - reduced -> 1-hydroxy-2-methyl-2-(E)-butenyl 4-diphosphate + Water + Nicotinamide adenine dinucleotide  (cytosol)
   Genes: APP7_RS06305

7. 1-hydroxy-2-methyl-2-(E)-butenyl 4-diphosphate reductase (dmpp), EC 1.17.1.2
   1-hydroxy-2-methyl-2-(E)-butenyl 4-diphosphate + proton + Nicotinamide adenine dinucleotide - reduced -> Dimethylallyl diphosphate + Water + Nicotinamide adenine dinucleotide  (cytosol)
   Genes: WP_005602191.1 or APP7_RS08155

8. Dimethylallyl-diphosphate:aspulvinone-E dimethylallyltransferase
   Aspulvinone E + 2 Dimethylallyl diphosphate <-> Aspulvinone H + 2 Diphosphate  (cytosol)
   Genes: APP7_RS04490

9. 4-hydroxy-3-methylbut-2-enyl diphosphate reductase (NADP), reversible, EC 1.17.1.2
   1-hydroxy-2-methyl-2-(E)-butenyl 4-diphosphate + proton + Nicotinamide adenine dinucleotide phosphate - reduced <-> Dimethylallyl diphosphate + Water + Nicotinamide adenine dinucleotide phosphate  (cytosol)
   Genes: APP7_RS08155 or WP_005602191.1

10. dimethylallyl-diphosphate:naringenin 8-dimethylallyltransferase
   Dimethylallyl diphosphate + Naringenin <-> Flavaprenin + Diphosphate  (cytosol)
   Genes: APP7_RS07570 or WP_005613005.1

11. 1-hydroxy-2-methyl-2-(E)-butenyl 4-diphosphate reductase (ipdp), EC 1.17.1.2
   1-hydroxy-2-methyl-2-(E)-butenyl 4-diphosphate + proton + Nicotinamide adenine dinucleotide - reduced -> Water + Isopentenyl diphosphate + Nicotinamide adenine dinucleotide  (cytosol)
   Genes: APP7_RS08155 or WP_005602191.1

12. geranylgeranyltranstransferase, EC 2.5.1.81
   2-trans,6-trans,10-trans-geranylgeranyl diphosphate(3-) + Isopentenyl diphosphate -> all-trans-Pentaprenyl diphosphate + Diphosphate  (cytosol)
   Genes: APP7_RS10875

13. trans-pentaprenyltranstransferase, EC 2.5.1.90
   Isopentenyl diphosphate + all-trans-Pentaprenyl diphosphate -> all-trans-Hexaprenyl diphosphate + Diphosphate  (cytosol)
   Genes: APP7_RS10875

14. trans-hexaprenyltranstransferase, EC 2.5.1.30
   all-trans-Hexaprenyl diphosphate + Isopentenyl diphosphate -> all-trans-Heptaprenyl diphosphate + Diphosphate  (cytosol)
   Genes: APP7_RS10875

15. all-trans-Heptaprenyltransferase, EC 2.5.1.90
   all-trans-Heptaprenyl diphosphate + Isopentenyl diphosphate -> all-trans-Octaprenyl diphosphate + Diphosphate  (cytosol)
   Genes: APP7_RS10875

16. isopentenyl-diphosphateNAD(P)+ oxidoreductase, EC 1.17.1.2
   1-hydroxy-2-methyl-2-(E)-butenyl 4-diphosphate + proton + Nicotinamide adenine dinucleotide phosphate - reduced -> Water + Isopentenyl diphosphate + Nicotinamide adenine dinucleotide phosphate  (cytosol)
   Genes: WP_005602191.1 or APP7_RS08155

17. S-prenyl-L-cysteine:oxygen oxidoreductase
   Water + O2 + Prenyl-L-cysteine -> L-cysteine + Hydrogen peroxide + Prenal  (cytosol)
   Genes: msrA [WP_005619749.1]

18. solanesyl-diphosphate:4-hydroxybenzoate nonaprenyltransferase
   4-hydroxybenzoate + all-trans-Nonaprenyl diphosphate; solanesyl diphosphate <-> Nonaprenyl-4-hydroxybenzoate + Diphosphate  (cytosol)
   Genes: APP7_RS04490